Pathway: Metabolic pathways - Fusarium keratoplasticum (part 1 of 11)
KEGG pathway fkr01100
Organism: Fusarium keratoplasticum (Eukaryotes > Fungi > Ascomycetes > Sordariomycetes)
Genes are placed on KEGG's reference pathway by orthology. The organism may not use every step.
Class: Pathway map

Fatty acid biosynthesis, elongation (module M00083, complete in this genome):
(1) Acetyl-[acyl-carrier protein] + Malonyl-[acyl-carrier protein] <=> Acetoacetyl-[acp]. Acetyl-[acyl-carrier protein] + Malonyl-[acyl-carrier protein] <=> Acetoacetyl-[acp] + CO2 + Acyl-carrier protein (R04355, EC 2.3.1.179, 2.3.1.86). Catalysed by fatty acid synthase subunit alpha, fungi type: NCS57_01236300; 3-oxoacyl-[acyl-carrier-protein] synthase II: NCS57_00628100.
(2) Acetoacetyl-[acp] <=> (3R)-3-Hydroxybutanoyl-[acyl-carrier protein]. (3R)-3-Hydroxybutanoyl-[acyl-carrier protein] + NADP+ <=> Acetoacetyl-[acp] + NADPH + H+ (R04533, EC 1.1.1.100, 2.3.1.86, 1.1.1.-). Catalysed by 3-oxoacyl-[acyl-carrier protein] reductase: NCS57_00823400, NCS57_01083000, NCS57_01222300, NCS57_01387300, NCS57_01439500; fatty acid synthase subunit alpha, fungi type: NCS57_01236300; carbonyl reductase 4 / 3-oxoacyl-[acyl-carrier protein] reductase beta subunit: NCS57_00576600.
(3) (3R)-3-Hydroxybutanoyl-[acyl-carrier protein] <=> But-2-enoyl-[acyl-carrier protein]. (3R)-3-Hydroxybutanoyl-[acyl-carrier protein] <=> But-2-enoyl-[acyl-carrier protein] + H2O (R04428, EC 2.3.1.86). Catalysed by fatty acid synthase subunit beta, fungi type: NCS57_01236400.
(4) But-2-enoyl-[acyl-carrier protein] <=> Butyryl-[acp]. Butyryl-[acp] + NADP+ <=> But-2-enoyl-[acyl-carrier protein] + NADPH + H+ (R04430, EC 2.3.1.86). Catalysed by fatty acid synthase subunit beta, fungi type: NCS57_01236400.
(5) Butyryl-[acp] + Malonyl-[acyl-carrier protein] <=> 3-Oxohexanoyl-[acp]. Butyryl-[acp] + Malonyl-[acyl-carrier protein] <=> 3-Oxohexanoyl-[acp] + CO2 + Acyl-carrier protein (R04952, EC 2.3.1.179, 2.3.1.86). Catalysed by fatty acid synthase subunit alpha, fungi type: NCS57_01236300; 3-oxoacyl-[acyl-carrier-protein] synthase II: NCS57_00628100.
(6) 3-Oxohexanoyl-[acp] <=> (3R)-3-Hydroxyhexanoyl-[acyl-carrier protein]. (3R)-3-Hydroxyhexanoyl-[acyl-carrier protein] + NADP+ <=> 3-Oxohexanoyl-[acp] + NADPH + H+ (R04953, EC 1.1.1.100, 2.3.1.86, 1.1.1.-). Catalysed by 3-oxoacyl-[acyl-carrier protein] reductase: NCS57_00823400, NCS57_01083000, NCS57_01222300, NCS57_01387300, NCS57_01439500; fatty acid synthase subunit alpha, fungi type: NCS57_01236300; carbonyl reductase 4 / 3-oxoacyl-[acyl-carrier protein] reductase beta subunit: NCS57_00576600.
(7) (3R)-3-Hydroxyhexanoyl-[acyl-carrier protein] <=> trans-Hex-2-enoyl-[acp]. (3R)-3-Hydroxyhexanoyl-[acyl-carrier protein] <=> trans-Hex-2-enoyl-[acp] + H2O (R04954, EC 2.3.1.86). Catalysed by fatty acid synthase subunit beta, fungi type: NCS57_01236400.
(8) trans-Hex-2-enoyl-[acp] <=> Hexanoyl-[acp]. Hexanoyl-[acp] + NADP+ <=> trans-Hex-2-enoyl-[acp] + NADPH + H+ (R04956, EC 2.3.1.86). Catalysed by fatty acid synthase subunit beta, fungi type: NCS57_01236400.
(9) Hexanoyl-[acp] + Malonyl-[acyl-carrier protein] <=> 3-Oxooctanoyl-[acp]. Hexanoyl-[acp] + Malonyl-[acyl-carrier protein] <=> 3-Oxooctanoyl-[acp] + CO2 + Acyl-carrier protein (R04957, EC 2.3.1.179, 2.3.1.86). Catalysed by fatty acid synthase subunit alpha, fungi type: NCS57_01236300; 3-oxoacyl-[acyl-carrier-protein] synthase II: NCS57_00628100.
(10) 3-Oxooctanoyl-[acp] <=> (3R)-3-Hydroxyoctanoyl-[acyl-carrier protein]. (3R)-3-Hydroxyoctanoyl-[acyl-carrier protein] + NADP+ <=> 3-Oxooctanoyl-[acp] + NADPH + H+ (R04536, EC 1.1.1.100, 2.3.1.86, 1.1.1.-). Catalysed by 3-oxoacyl-[acyl-carrier protein] reductase: NCS57_00823400, NCS57_01083000, NCS57_01222300, NCS57_01387300, NCS57_01439500; fatty acid synthase subunit alpha, fungi type: NCS57_01236300; carbonyl reductase 4 / 3-oxoacyl-[acyl-carrier protein] reductase beta subunit: NCS57_00576600.
(11) (3R)-3-Hydroxyoctanoyl-[acyl-carrier protein] <=> trans-Oct-2-enoyl-[acp]. (3R)-3-Hydroxyoctanoyl-[acyl-carrier protein] <=> trans-Oct-2-enoyl-[acp] + H2O (R04537, EC 2.3.1.86). Catalysed by fatty acid synthase subunit beta, fungi type: NCS57_01236400.
(12) trans-Oct-2-enoyl-[acp] <=> Octanoyl-[acp]. Octanoyl-[acp] + NADP+ <=> trans-Oct-2-enoyl-[acp] + NADPH + H+ (R04959, EC 2.3.1.86). Catalysed by fatty acid synthase subunit beta, fungi type: NCS57_01236400.
(13) Octanoyl-[acp] + Malonyl-[acyl-carrier protein] <=> 3-Oxodecanoyl-[acp]. Octanoyl-[acp] + Malonyl-[acyl-carrier protein] <=> 3-Oxodecanoyl-[acp] + CO2 + Acyl-carrier protein (R04960, EC 2.3.1.179, 2.3.1.86). Catalysed by fatty acid synthase subunit alpha, fungi type: NCS57_01236300; 3-oxoacyl-[acyl-carrier-protein] synthase II: NCS57_00628100.
(14) 3-Oxodecanoyl-[acp] <=> (3R)-3-Hydroxydecanoyl-[acyl-carrier protein]. (3R)-3-Hydroxydecanoyl-[acyl-carrier protein] + NADP+ <=> 3-Oxodecanoyl-[acp] + NADPH (R04534, EC 1.1.1.100, 2.3.1.86, 1.1.1.-). Catalysed by 3-oxoacyl-[acyl-carrier protein] reductase: NCS57_00823400, NCS57_01083000, NCS57_01222300, NCS57_01387300, NCS57_01439500; fatty acid synthase subunit alpha, fungi type: NCS57_01236300; carbonyl reductase 4 / 3-oxoacyl-[acyl-carrier protein] reductase beta subunit: NCS57_00576600.
(15) (3R)-3-Hydroxydecanoyl-[acyl-carrier protein] <=> trans-Dec-2-enoyl-[acp]. (3R)-3-Hydroxydecanoyl-[acyl-carrier protein] <=> trans-Dec-2-enoyl-[acp] + H2O (R04535, EC 2.3.1.86). Catalysed by fatty acid synthase subunit beta, fungi type: NCS57_01236400.
(16) trans-Dec-2-enoyl-[acp] <=> Decanoyl-[acp]. Decanoyl-[acp] + NADP+ <=> trans-Dec-2-enoyl-[acp] + NADPH + H+ (R04962, EC 2.3.1.86). Catalysed by fatty acid synthase subunit beta, fungi type: NCS57_01236400.
(17) Decanoyl-[acp] + Malonyl-[acyl-carrier protein] <=> 3-Oxododecanoyl-[acp]. Decanoyl-[acp] + Malonyl-[acyl-carrier protein] <=> 3-Oxododecanoyl-[acp] + CO2 + Acyl-carrier protein (R04963, EC 2.3.1.179, 2.3.1.86). Catalysed by fatty acid synthase subunit alpha, fungi type: NCS57_01236300; 3-oxoacyl-[acyl-carrier-protein] synthase II: NCS57_00628100.
(18) 3-Oxododecanoyl-[acp] <=> (3R)-3-Hydroxydodecanoyl-[acyl-carrier protein]. (3R)-3-Hydroxydodecanoyl-[acyl-carrier protein] + NADP+ <=> 3-Oxododecanoyl-[acp] + NADPH + H+ (R04964, EC 1.1.1.100, 2.3.1.86, 1.1.1.-). Catalysed by 3-oxoacyl-[acyl-carrier protein] reductase: NCS57_00823400, NCS57_01083000, NCS57_01222300, NCS57_01387300, NCS57_01439500; fatty acid synthase subunit alpha, fungi type: NCS57_01236300; carbonyl reductase 4 / 3-oxoacyl-[acyl-carrier protein] reductase beta subunit: NCS57_00576600.
(19) (3R)-3-Hydroxydodecanoyl-[acyl-carrier protein] <=> trans-Dodec-2-enoyl-[acp]. (3R)-3-Hydroxydodecanoyl-[acyl-carrier protein] <=> trans-Dodec-2-enoyl-[acp] + H2O (R04965, EC 2.3.1.86). Catalysed by fatty acid synthase subunit beta, fungi type: NCS57_01236400.
(20) trans-Dodec-2-enoyl-[acp] <=> Dodecanoyl-[acyl-carrier protein]. Dodecanoyl-[acyl-carrier protein] + NADP+ <=> trans-Dodec-2-enoyl-[acp] + NADPH + H+ (R04725, EC 2.3.1.86). Catalysed by fatty acid synthase subunit beta, fungi type: NCS57_01236400.
(21) Dodecanoyl-[acyl-carrier protein] + Malonyl-[acyl-carrier protein] <=> 3-Oxotetradecanoyl-[acp]. Dodecanoyl-[acyl-carrier protein] + Malonyl-[acyl-carrier protein] <=> 3-Oxotetradecanoyl-[acp] + CO2 + Acyl-carrier protein (R04726, EC 2.3.1.179, 2.3.1.86). Catalysed by fatty acid synthase subunit alpha, fungi type: NCS57_01236300; 3-oxoacyl-[acyl-carrier-protein] synthase II: NCS57_00628100.
(22) 3-Oxotetradecanoyl-[acp] <=> (3R)-3-Hydroxytetradecanoyl-[acyl-carrier protein]. (3R)-3-Hydroxytetradecanoyl-[acyl-carrier protein] + NADP+ <=> 3-Oxotetradecanoyl-[acp] + NADPH + H+ (R04566, EC 1.1.1.100, 2.3.1.86, 1.1.1.-). Catalysed by 3-oxoacyl-[acyl-carrier protein] reductase: NCS57_00823400, NCS57_01083000, NCS57_01222300, NCS57_01387300, NCS57_01439500; fatty acid synthase subunit alpha, fungi type: NCS57_01236300; carbonyl reductase 4 / 3-oxoacyl-[acyl-carrier protein] reductase beta subunit: NCS57_00576600.
(23) (3R)-3-Hydroxytetradecanoyl-[acyl-carrier protein] <=> trans-Tetradec-2-enoyl-[acp]. (3R)-3-Hydroxytetradecanoyl-[acyl-carrier protein] <=> trans-Tetradec-2-enoyl-[acp] + H2O (R04568, EC 2.3.1.86). Catalysed by fatty acid synthase subunit beta, fungi type: NCS57_01236400.
(24) trans-Tetradec-2-enoyl-[acp] <=> Tetradecanoyl-[acp]. Tetradecanoyl-[acp] + NADP+ <=> trans-Tetradec-2-enoyl-[acp] + NADPH + H+ (R04967, EC 2.3.1.86). Catalysed by fatty acid synthase subunit beta, fungi type: NCS57_01236400.
(25) Tetradecanoyl-[acp] + Malonyl-[acyl-carrier protein] <=> 3-Oxohexadecanoyl-[acp]. Tetradecanoyl-[acp] + Malonyl-[acyl-carrier protein] <=> 3-Oxohexadecanoyl-[acp] + CO2 + Acyl-carrier protein (R04968, EC 2.3.1.179, 2.3.1.86). Catalysed by fatty acid synthase subunit alpha, fungi type: NCS57_01236300; 3-oxoacyl-[acyl-carrier-protein] synthase II: NCS57_00628100.
(26) 3-Oxohexadecanoyl-[acp] <=> (3R)-3-Hydroxypalmitoyl-[acyl-carrier protein]. (3R)-3-Hydroxypalmitoyl-[acyl-carrier protein] + NADP+ <=> 3-Oxohexadecanoyl-[acp] + NADPH + H+ (R04543, EC 1.1.1.100, 2.3.1.86, 1.1.1.-). Catalysed by 3-oxoacyl-[acyl-carrier protein] reductase: NCS57_00823400, NCS57_01083000, NCS57_01222300, NCS57_01387300, NCS57_01439500; fatty acid synthase subunit alpha, fungi type: NCS57_01236300; carbonyl reductase 4 / 3-oxoacyl-[acyl-carrier protein] reductase beta subunit: NCS57_00576600.
(27) (3R)-3-Hydroxypalmitoyl-[acyl-carrier protein] <=> trans-Hexadec-2-enoyl-[acp]. (3R)-3-Hydroxypalmitoyl-[acyl-carrier protein] <=> trans-Hexadec-2-enoyl-[acp] + H2O (R04544, EC 2.3.1.86). Catalysed by fatty acid synthase subunit beta, fungi type: NCS57_01236400.
(28) trans-Hexadec-2-enoyl-[acp] <=> Hexadecanoyl-[acp]. Hexadecanoyl-[acp] + NADP+ <=> trans-Hexadec-2-enoyl-[acp] + NADPH + H+ (R04970, EC 2.3.1.86). Catalysed by fatty acid synthase subunit beta, fungi type: NCS57_01236400.

beta-Oxidation (module M00087, complete in this genome):
(1) Palmitoyl-CoA <=> trans-Hexadec-2-enoyl-CoA. Palmitoyl-CoA + FAD <=> trans-Hexadec-2-enoyl-CoA + FADH2 (R01279, EC 1.3.8.7). Catalysed by acyl-CoA dehydrogenase: NCS57_00683800, NCS57_01096100, NCS57_01152000.
(2) trans-Hexadec-2-enoyl-CoA <=> (S)-3-Hydroxyhexadecanoyl-CoA. (S)-3-Hydroxyhexadecanoyl-CoA <=> trans-Hexadec-2-enoyl-CoA + H2O (R04738, EC 4.2.1.17). Catalysed by enoyl-CoA hydratase: NCS57_00485300, NCS57_00621700, NCS57_01415900.
(3) (S)-3-Hydroxyhexadecanoyl-CoA <=> 3-Oxopalmitoyl-CoA. (S)-3-Hydroxyhexadecanoyl-CoA + NAD+ <=> 3-Oxopalmitoyl-CoA + NADH + H+ (R04737, EC 1.1.1.35). Catalysed by 3-hydroxyacyl-CoA dehydrogenase: NCS57_01257600.
(4) 3-Oxopalmitoyl-CoA <=> Tetradecanoyl-CoA + Acetyl-CoA. Tetradecanoyl-CoA + Acetyl-CoA <=> CoA + 3-Oxopalmitoyl-CoA (R03991, EC 2.3.1.16). Catalysed by acetyl-CoA acyltransferase 1: NCS57_00218000, NCS57_00290400, NCS57_00367900, NCS57_00789100, NCS57_00841200.
(5) Tetradecanoyl-CoA <=> trans-Tetradec-2-enoyl-CoA. Tetradecanoyl-CoA + FAD <=> trans-Tetradec-2-enoyl-CoA + FADH2 (R03990, EC 1.3.8.7). Catalysed by acyl-CoA dehydrogenase: NCS57_00683800, NCS57_01096100, NCS57_01152000.
(6) trans-Tetradec-2-enoyl-CoA <=> (S)-3-Hydroxytetradecanoyl-CoA. (S)-3-Hydroxytetradecanoyl-CoA <=> trans-Tetradec-2-enoyl-CoA + H2O (R04740, EC 4.2.1.17). Catalysed by enoyl-CoA hydratase: NCS57_00485300, NCS57_00621700, NCS57_01415900.
(7) (S)-3-Hydroxytetradecanoyl-CoA <=> 3-Oxotetradecanoyl-CoA. (S)-3-Hydroxytetradecanoyl-CoA + NAD+ <=> 3-Oxotetradecanoyl-CoA + NADH (R04739, EC 1.1.1.35). Catalysed by 3-hydroxyacyl-CoA dehydrogenase: NCS57_01257600.
(8) 3-Oxotetradecanoyl-CoA <=> Lauroyl-CoA + Acetyl-CoA. Lauroyl-CoA + Acetyl-CoA <=> CoA + 3-Oxotetradecanoyl-CoA (R03858, EC 2.3.1.16). Catalysed by acetyl-CoA acyltransferase 1: NCS57_00218000, NCS57_00290400, NCS57_00367900, NCS57_00789100, NCS57_00841200.
(9) Lauroyl-CoA <=> 2-trans-Dodecenoyl-CoA. Lauroyl-CoA + FAD <=> 2-trans-Dodecenoyl-CoA + FADH2 (R03857, EC 1.3.8.7). Catalysed by acyl-CoA dehydrogenase: NCS57_00683800, NCS57_01096100, NCS57_01152000.
(10) 2-trans-Dodecenoyl-CoA <=> (S)-3-Hydroxydodecanoyl-CoA. (S)-3-Hydroxydodecanoyl-CoA <=> 2-trans-Dodecenoyl-CoA + H2O (R04170, EC 4.2.1.17). Catalysed by enoyl-CoA hydratase: NCS57_00485300, NCS57_00621700, NCS57_01415900.
(11) (S)-3-Hydroxydodecanoyl-CoA <=> 3-Oxododecanoyl-CoA. (S)-3-Hydroxydodecanoyl-CoA + NAD+ <=> 3-Oxododecanoyl-CoA + NADH + H+ (R04741, EC 1.1.1.35). Catalysed by 3-hydroxyacyl-CoA dehydrogenase: NCS57_01257600.
(12) 3-Oxododecanoyl-CoA <=> Decanoyl-CoA + Acetyl-CoA. Decanoyl-CoA + Acetyl-CoA <=> CoA + 3-Oxododecanoyl-CoA (R04742, EC 2.3.1.16). Catalysed by acetyl-CoA acyltransferase 1: NCS57_00218000, NCS57_00290400, NCS57_00367900, NCS57_00789100, NCS57_00841200.
(13) Decanoyl-CoA <=> trans-Dec-2-enoyl-CoA. Decanoyl-CoA + FAD <=> trans-Dec-2-enoyl-CoA + FADH2 (R04754, EC 1.3.8.7). Catalysed by acyl-CoA dehydrogenase: NCS57_00683800, NCS57_01096100, NCS57_01152000.
(14) trans-Dec-2-enoyl-CoA <=> (S)-Hydroxydecanoyl-CoA. (S)-Hydroxydecanoyl-CoA <=> trans-Dec-2-enoyl-CoA + H2O (R04744, EC 4.2.1.17). Catalysed by enoyl-CoA hydratase: NCS57_00485300, NCS57_00621700, NCS57_01415900.
(15) (S)-Hydroxydecanoyl-CoA <=> 3-Oxodecanoyl-CoA. (S)-Hydroxydecanoyl-CoA + NAD+ <=> 3-Oxodecanoyl-CoA + NADH + H+ (R04743, EC 1.1.1.35). Catalysed by 3-hydroxyacyl-CoA dehydrogenase: NCS57_01257600.
(16) 3-Oxodecanoyl-CoA <=> Octanoyl-CoA + Acetyl-CoA. Octanoyl-CoA + Acetyl-CoA <=> CoA + 3-Oxodecanoyl-CoA (R03778, EC 2.3.1.16). Catalysed by acetyl-CoA acyltransferase 1: NCS57_00218000, NCS57_00290400, NCS57_00367900, NCS57_00789100, NCS57_00841200.
(17) Octanoyl-CoA <=> trans-Oct-2-enoyl-CoA. Octanoyl-CoA + FAD <=> trans-Oct-2-enoyl-CoA + FADH2 (R03777, EC 1.3.8.7). Catalysed by acyl-CoA dehydrogenase: NCS57_00683800, NCS57_01096100, NCS57_01152000.
(18) trans-Oct-2-enoyl-CoA <=> (S)-3-Hydroxyoctanoyl-CoA. (S)-3-Hydroxyoctanoyl-CoA <=> trans-Oct-2-enoyl-CoA + H2O (R04746, EC 4.2.1.17). Catalysed by enoyl-CoA hydratase: NCS57_00485300, NCS57_00621700, NCS57_01415900.
(19) (S)-3-Hydroxyoctanoyl-CoA <=> 3-Oxooctanoyl-CoA. (S)-3-Hydroxyoctanoyl-CoA + NAD+ <=> 3-Oxooctanoyl-CoA + NADH + H+ (R04745, EC 1.1.1.35). Catalysed by 3-hydroxyacyl-CoA dehydrogenase: NCS57_01257600.
(20) 3-Oxooctanoyl-CoA <=> Hexanoyl-CoA + Acetyl-CoA. Hexanoyl-CoA + Acetyl-CoA <=> CoA + 3-Oxooctanoyl-CoA (R04747, EC 2.3.1.16). Catalysed by acetyl-CoA acyltransferase 1: NCS57_00218000, NCS57_00290400, NCS57_00367900, NCS57_00789100, NCS57_00841200.
(21) Hexanoyl-CoA <=> trans-Hex-2-enoyl-CoA. Hexanoyl-CoA + FAD <=> trans-Hex-2-enoyl-CoA + FADH2 (R04751, EC 1.3.8.5, 1.3.8.7). Catalysed by acyl-CoA dehydrogenase: NCS57_00683800, NCS57_01096100, NCS57_01152000; short-chain 2-methylacyl-CoA dehydrogenase: NCS57_00226200.
(22) trans-Hex-2-enoyl-CoA <=> (S)-Hydroxyhexanoyl-CoA. (S)-Hydroxyhexanoyl-CoA <=> trans-Hex-2-enoyl-CoA + H2O (R04749, EC 4.2.1.17). Catalysed by enoyl-CoA hydratase: NCS57_00485300, NCS57_00621700, NCS57_01415900.
(23) (S)-Hydroxyhexanoyl-CoA <=> 3-Oxohexanoyl-CoA. (S)-Hydroxyhexanoyl-CoA + NAD+ <=> 3-Oxohexanoyl-CoA + NADH + H+ (R04748, EC 1.1.1.35). Catalysed by 3-hydroxyacyl-CoA dehydrogenase: NCS57_01257600.
(24) 3-Oxohexanoyl-CoA <=> Butanoyl-CoA + Acetyl-CoA. Acetyl-CoA + Butanoyl-CoA <=> CoA + 3-Oxohexanoyl-CoA (R01177, EC 2.3.1.16, 2.3.1.9). Catalysed by acetyl-CoA C-acetyltransferase: NCS57_00167400, NCS57_00246500; acetyl-CoA acyltransferase 1: NCS57_00218000, NCS57_00290400, NCS57_00367900, NCS57_00789100, NCS57_00841200.
(25) Butanoyl-CoA <=> Crotonoyl-CoA. Butanoyl-CoA + FAD <=> FADH2 + Crotonoyl-CoA (R01175, EC 1.3.8.7). Catalysed by acyl-CoA dehydrogenase: NCS57_00683800, NCS57_01096100, NCS57_01152000; short-chain 2-methylacyl-CoA dehydrogenase: NCS57_00226200.
(26) Crotonoyl-CoA <=> (S)-3-Hydroxybutanoyl-CoA. (S)-3-Hydroxybutanoyl-CoA <=> Crotonoyl-CoA + H2O (R03026, EC 4.2.1.17). Catalysed by enoyl-CoA hydratase: NCS57_00485300, NCS57_00621700, NCS57_01415900.
(27) (S)-3-Hydroxybutanoyl-CoA <=> Acetoacetyl-CoA. (S)-3-Hydroxybutanoyl-CoA + NAD+ <=> Acetoacetyl-CoA + NADH + H+ (R01975, EC 1.1.1.35). Catalysed by 3-hydroxyacyl-CoA dehydrogenase: NCS57_01257600.
(28) Acetoacetyl-CoA <=> Acetyl-CoA. 2 Acetyl-CoA <=> CoA + Acetoacetyl-CoA (R00238, EC 2.3.1.16, 2.3.1.9). Catalysed by acetyl-CoA C-acetyltransferase: NCS57_00167400, NCS57_00246500; acetyl-CoA acyltransferase 1: NCS57_00218000, NCS57_00290400, NCS57_00367900, NCS57_00789100, NCS57_00841200.

Ergocalciferol biosynthesis, FPP => ergosterol/ergocalciferol (module M00102, complete in this genome):
(1) trans,trans-Farnesyl diphosphate <=> Presqualene diphosphate. 2 trans,trans-Farnesyl diphosphate <=> Diphosphate + Presqualene diphosphate (R00702, EC 2.5.1.21). Catalysed by farnesyl-diphosphate farnesyltransferase: NCS57_00163400.
(2) Presqualene diphosphate <=> Squalene. Presqualene diphosphate + NADPH + H+ <=> Diphosphate + Squalene + NADP+ (R02872, EC 2.5.1.21). Catalysed by farnesyl-diphosphate farnesyltransferase: NCS57_00163400.
(3) Squalene <=> (S)-2,3-Epoxysqualene. Squalene + Oxygen + [Reduced NADPH---hemoprotein reductase] <=> (S)-2,3-Epoxysqualene + [Oxidized NADPH---hemoprotein reductase] + H2O (R02874, EC 1.14.14.17). Catalysed by squalene monooxygenase: NCS57_00236200.
(4) (S)-2,3-Epoxysqualene <=> Lanosterol (R03199, EC 5.4.99.7). Catalysed by lanosterol synthase: NCS57_01162100, NCS57_01400300.
(5) Lanosterol <=> 4,4-Dimethyl-5alpha-cholesta-8,14,24-trien-3beta-ol. Lanosterol + 3 [Reduced NADPH---hemoprotein reductase] + 3 Oxygen <=> 4,4-Dimethyl-5alpha-cholesta-8,14,24-trien-3beta-ol + Formate + 3 [Oxidized NADPH---hemoprotein reductase] + 4 H2O (R05640, EC 1.14.14.154). Catalysed by sterol 14alpha-demethylase: NCS57_00083700.
(6) 4,4-Dimethyl-5alpha-cholesta-8,14,24-trien-3beta-ol <=> 14-Demethyllanosterol. 14-Demethyllanosterol + NADP+ <=> 4,4-Dimethyl-5alpha-cholesta-8,14,24-trien-3beta-ol + NADPH + H+ (R05639, EC 1.3.1.70). Catalysed by Delta14-sterol reductase: NCS57_00644700, NCS57_00908200.
(7) 14-Demethyllanosterol <=> 4alpha-Methylzymosterol-4-carboxylate. 14-Demethyllanosterol + 6 Ferrocytochrome b5 + 3 Oxygen + 6 H+ <=> 4alpha-Methylzymosterol-4-carboxylate + 6 Ferricytochrome b5 + 4 H2O (R07509, EC 1.14.18.9). Catalysed by methylsterol monooxygenase: NCS57_00265500.
(8) 4alpha-Methylzymosterol-4-carboxylate <=> 3-Keto-4-methylzymosterol. 4alpha-Methylzymosterol-4-carboxylate + NADP+ <=> 3-Keto-4-methylzymosterol + NADPH + H+ + CO2 (R07494, EC 1.1.1.170). Catalysed by sterol-4alpha-carboxylate 3-dehydrogenase (decarboxylating): NCS57_00063500, NCS57_00535300.
(9) 3-Keto-4-methylzymosterol <=> 4alpha-Methylzymosterol. 3-Keto-4-methylzymosterol + NADPH + H+ <=> 4alpha-Methylzymosterol + NADP+ (R07495, EC 1.1.1.270). Catalysed by 3-keto steroid reductase: NCS57_00289300.
(10) 4alpha-Methylzymosterol <=> 4alpha-Carboxy-5alpha-cholesta-8,24-dien-3beta-ol. 4alpha-Methylzymosterol + 6 Ferrocytochrome b5 + 3 Oxygen + 6 H+ <=> 4alpha-Carboxy-5alpha-cholesta-8,24-dien-3beta-ol + 6 Ferricytochrome b5 + 4 H2O (R12403, EC 1.14.18.9). Catalysed by methylsterol monooxygenase: NCS57_00265500.
(11) 4alpha-Carboxy-5alpha-cholesta-8,24-dien-3beta-ol <=> Zymosterone. 4alpha-Carboxy-5alpha-cholesta-8,24-dien-3beta-ol + NADP+ <=> Zymosterone + NADPH + H+ + CO2 (R12404, EC 1.1.1.170). Catalysed by sterol-4alpha-carboxylate 3-dehydrogenase (decarboxylating): NCS57_00063500, NCS57_00535300.
(12) Zymosterone <=> Zymosterol. Zymosterone + NADPH + H+ <=> Zymosterol + NADP+ (R12405, EC 1.1.1.270). Catalysed by 3-keto steroid reductase: NCS57_00289300.
(13) Zymosterol <=> Fecosterol. S-Adenosyl-L-methionine + Zymosterol <=> S-Adenosyl-L-homocysteine + Fecosterol (R04427, EC 2.1.1.41). Catalysed by sterol 24-C-methyltransferase: NCS57_00216400, NCS57_00451800.
(14) Fecosterol <=> Episterol (R07497). Catalysed by C-8 sterol isomerase: NCS57_01131500.
(15) Episterol <=> 5-Dehydroepisterol. Episterol + 2 Ferrocytochrome b5 + Oxygen + 2 H+ <=> 5-Dehydroepisterol + 2 Ferricytochrome b5 + 2 H2O (R07491, EC 1.14.19.20). Catalysed by Delta7-sterol 5-desaturase: NCS57_00889300, NCS57_01005700.
(16) 5-Dehydroepisterol <=> Ergosta-5,7,22,24(28)-tetraen-3beta-ol. 5-Dehydroepisterol + NADPH + H+ + Oxygen <=> Ergosta-5,7,22,24(28)-tetraen-3beta-ol + NADP+ + 2 H2O (R07506, EC 1.14.19.41). Catalysed by sterol 22-desaturase: NCS57_01239900, NCS57_01291900.
(17) Ergosta-5,7,22,24(28)-tetraen-3beta-ol <=> Ergosterol. Ergosterol + NADP+ <=> Ergosta-5,7,22,24(28)-tetraen-3beta-ol + NADPH + H+ (R05641, EC 1.3.1.71). Catalysed by Delta24(24(1))-sterol reductase: NCS57_00721000.
(18) Ergosterol <=> Vitamin D2. Ergosterol + hn <=> Vitamin D2 (R03677). Non-enzymatic.

Citrate cycle (TCA cycle, Krebs cycle) (module M00009, complete in this genome):
(1) Acetyl-CoA + Oxaloacetate <=> Citrate. Citrate + CoA <=> Acetyl-CoA + H2O + Oxaloacetate (R00351, EC 2.3.3.1, 2.3.3.5). Catalysed by citrate synthase: NCS57_00039200, NCS57_00787600.
(2) Citrate <=> Isocitrate. Citrate <=> cis-Aconitate + H2O (R01325, EC 4.2.1.3). Catalysed by aconitate hydratase: NCS57_00545600, NCS57_00800300, NCS57_01193600, NCS57_01429400. Then: Isocitrate <=> cis-Aconitate + H2O (R01900, EC 4.2.1.3). Catalysed by aconitate hydratase: NCS57_00545600, NCS57_00800300, NCS57_01193600, NCS57_01429400. Alternatively: Citrate <=> Isocitrate (R01324, EC 4.2.1.3). Catalysed by aconitate hydratase: NCS57_00545600, NCS57_00800300, NCS57_01193600, NCS57_01429400.
(3) Isocitrate <=> 2-Oxoglutarate. Isocitrate + NADP+ <=> Oxalosuccinate + NADPH + H+ (R01899, EC 1.1.1.42). Catalysed by isocitrate dehydrogenase: NCS57_00765500. Then: Oxalosuccinate <=> 2-Oxoglutarate + CO2 (R00268, EC 1.1.1.42). Catalysed by isocitrate dehydrogenase: NCS57_00765500. Alternatively: Isocitrate + NADP+ <=> 2-Oxoglutarate + CO2 + NADPH + H+ (R00267, EC 1.1.1.42). Catalysed by isocitrate dehydrogenase: NCS57_00765500. Alternatively: Isocitrate + NAD+ <=> 2-Oxoglutarate + CO2 + NADH + H+ (R00709, EC 1.1.1.41). Catalysed by isocitrate dehydrogenase (NAD+): NCS57_00215600, NCS57_00270000.
(4) 2-Oxoglutarate + Enzyme N6-(lipoyl)lysine => [Dihydrolipoyllysine-residue succinyltransferase] S-succinyldihydrolipoyllysine. 2-Oxoglutarate + Thiamin diphosphate <=> 3-Carboxy-1-hydroxypropyl-ThPP + CO2 (R00621, EC 1.2.4.2). Catalysed by 2-oxoglutarate dehydrogenase E1 component: NCS57_00683500, NCS57_01050700. Then: 3-Carboxy-1-hydroxypropyl-ThPP + Enzyme N6-(lipoyl)lysine <=> [Dihydrolipoyllysine-residue succinyltransferase] S-succinyldihydrolipoyllysine + Thiamin diphosphate (R03316, EC 1.2.4.2). Catalysed by 2-oxoglutarate dehydrogenase E1 component: NCS57_00683500, NCS57_01050700. Alternatively: 2-Oxoglutarate + Enzyme N6-(lipoyl)lysine <=> [Dihydrolipoyllysine-residue succinyltransferase] S-succinyldihydrolipoyllysine + CO2 (R01700, EC 1.2.4.2). Catalysed by 2-oxoglutarate dehydrogenase E1 component: NCS57_00683500, NCS57_01050700.
(5) [Dihydrolipoyllysine-residue succinyltransferase] S-succinyldihydrolipoyllysine => Succinyl-CoA + Enzyme N6-(dihydrolipoyl)lysine. Succinyl-CoA + Enzyme N6-(dihydrolipoyl)lysine <=> CoA + [Dihydrolipoyllysine-residue succinyltransferase] S-succinyldihydrolipoyllysine (R02570, EC 2.3.1.61). Catalysed by 2-oxoglutarate dehydrogenase E2 component (dihydrolipoamide succinyltransferase): NCS57_00547500, NCS57_00683400.
(6) Enzyme N6-(dihydrolipoyl)lysine <=> Enzyme N6-(lipoyl)lysine. Enzyme N6-(dihydrolipoyl)lysine + NAD+ <=> Enzyme N6-(lipoyl)lysine + NADH + H+ (R07618, EC 1.8.1.4). Catalysed by dihydrolipoyl dehydrogenase: NCS57_00549800.
(7) Succinyl-CoA <=> Succinate. GTP + Succinate + CoA <=> GDP + Orthophosphate + Succinyl-CoA (R00432, EC 6.2.1.4). Catalysed by succinyl-CoA synthetase alpha subunit: NCS57_00532000, NCS57_01262100; succinyl-CoA synthetase beta subunit: NCS57_00692200. Alternatively: ITP + Succinate + CoA <=> IDP + Orthophosphate + Succinyl-CoA (R00727, EC 6.2.1.4). Catalysed by succinyl-CoA synthetase alpha subunit: NCS57_00532000, NCS57_01262100; succinyl-CoA synthetase beta subunit: NCS57_00692200.
(8) Succinate <=> Fumarate. Quinone + Succinate <=> Hydroquinone + Fumarate (R02164, EC 1.3.5.1). Catalysed by succinate dehydrogenase (ubiquinone) flavoprotein subunit: NCS57_00595800; succinate dehydrogenase (ubiquinone) iron-sulfur subunit: NCS57_01022700; succinate dehydrogenase (ubiquinone) cytochrome b560 subunit: NCS57_00999100, NCS57_01256300; succinate dehydrogenase (ubiquinone) membrane anchor subunit: NCS57_00150100.
(9) Fumarate <=> (S)-Malate. (S)-Malate <=> Fumarate + H2O (R01082, EC 4.2.1.2). Catalysed by fumarate hydratase, class II: NCS57_00415600.
(10) (S)-Malate <=> Oxaloacetate. (S)-Malate + NAD+ <=> Oxaloacetate + NADH + H+ (R00342, EC 1.1.1.37). Catalysed by malate dehydrogenase: NCS57_00854700, NCS57_00889000, NCS57_01457700.

Pentose phosphate pathway (Pentose phosphate cycle) (module M00004, complete in this genome):
(1) beta-D-Glucose 6-phosphate <=> D-Glucono-1,5-lactone 6-phosphate. beta-D-Glucose 6-phosphate + NADP+ <=> D-Glucono-1,5-lactone 6-phosphate + NADPH + H+ (R02736, EC 1.1.1.363, 1.1.1.49). Catalysed by glucose-6-phosphate 1-dehydrogenase: NCS57_00055700. Alternatively: beta-D-Glucose 6-phosphate + NAD+ <=> D-Glucono-1,5-lactone 6-phosphate + NADH + H+ (R10907, EC 1.1.1.363). Catalysed by glucose-6-phosphate 1-dehydrogenase: NCS57_00055700.
(2) D-Glucono-1,5-lactone 6-phosphate <=> 6-Phospho-D-gluconate. D-Glucono-1,5-lactone 6-phosphate + H2O <=> 6-Phospho-D-gluconate (R02035, EC 3.1.1.31). Catalysed by 6-phosphogluconolactonase: NCS57_00613200.
(3) 6-Phospho-D-gluconate <=> D-Ribulose 5-phosphate. 6-Phospho-D-gluconate + NADP+ <=> D-Ribulose 5-phosphate + CO2 + NADPH + H+ (R01528, EC 1.1.1.44). Catalysed by 6-phosphogluconate dehydrogenase: NCS57_00072500, NCS57_00799200. Alternatively: 6-Phospho-D-gluconate + NAD+ <=> D-Ribulose 5-phosphate + CO2 + NADH + H+ (R10221, EC 1.1.1.343). Catalysed by 6-phosphogluconate dehydrogenase: NCS57_00072500, NCS57_00799200.
(4) D-Ribulose 5-phosphate <=> D-Xylulose 5-phosphate (R01529, EC 5.1.3.1). Catalysed by ribulose-phosphate 3-epimerase: NCS57_00090300.
(5) From the product of step 3: D-Ribulose 5-phosphate <=> D-Ribose 5-phosphate. D-Ribose 5-phosphate <=> D-Ribulose 5-phosphate (R01056, EC 5.3.1.6). Catalysed by ribose 5-phosphate isomerase B: NCS57_00906000.
(6) D-Ribose 5-phosphate + D-Xylulose 5-phosphate <=> Sedoheptulose 7-phosphate + D-Glyceraldehyde 3-phosphate. Sedoheptulose 7-phosphate + D-Glyceraldehyde 3-phosphate <=> D-Ribose 5-phosphate + D-Xylulose 5-phosphate (R01641, EC 2.2.1.1). Catalysed by transketolase: NCS57_00547800, NCS57_00721500.
(7) Sedoheptulose 7-phosphate + D-Glyceraldehyde 3-phosphate <=> D-Erythrose 4-phosphate + D-Fructose 6-phosphate (R08575, EC 2.2.1.2). Catalysed by transaldolase: NCS57_00415000.
(8) D-Erythrose 4-phosphate + D-Xylulose 5-phosphate <=> D-Fructose 6-phosphate + D-Glyceraldehyde 3-phosphate. D-Fructose 6-phosphate + D-Glyceraldehyde 3-phosphate <=> D-Erythrose 4-phosphate + D-Xylulose 5-phosphate (R01067, EC 2.2.1.1). Catalysed by transketolase: NCS57_00547800, NCS57_00721500.
(9) D-Fructose 6-phosphate <=> alpha-D-Glucose 6-phosphate. alpha-D-Glucose 6-phosphate <=> D-Fructose 6-phosphate (R13199, EC 5.3.1.9). Catalysed by glucose-6-phosphate isomerase: NCS57_01178000.
(10) alpha-D-Glucose 6-phosphate <=> beta-D-Glucose 6-phosphate (R02739, EC 5.1.3.15, 5.3.1.9). Catalysed by glucose-6-phosphate 1-epimerase: NCS57_00028800; glucose-6-phosphate isomerase: NCS57_01178000.

Valine/isoleucine biosynthesis, pyruvate => valine / 2-oxobutanoate => isoleucine (module M00019, complete in this genome):
(1) Pyruvate <=> (S)-2-Acetolactate. (S)-2-Acetolactate + CO2 <=> 2 Pyruvate (R00226, EC 2.2.1.6). Catalysed by acetolactate synthase I/II/III large subunit: NCS57_00829800, NCS57_00983900, NCS57_01087800; acetolactate synthase I/III small subunit: NCS57_00562400.
(2) (S)-2-Acetolactate <=> 3-Hydroxy-3-methyl-2-oxobutanoic acid (R05071, EC 1.1.1.86). Catalysed by ketol-acid reductoisomerase: NCS57_00748600.
(3) 3-Hydroxy-3-methyl-2-oxobutanoic acid => (R)-2,3-Dihydroxy-3-methylbutanoate. (R)-2,3-Dihydroxy-3-methylbutanoate + NADP+ <=> 3-Hydroxy-3-methyl-2-oxobutanoic acid + NADPH + H+ (R04440, EC 1.1.1.86). Catalysed by ketol-acid reductoisomerase: NCS57_00748600.
  Alternative to steps 2-3: (S)-2-Acetolactate => (R)-2,3-Dihydroxy-3-methylbutanoate. (R)-2,3-Dihydroxy-3-methylbutanoate + NADP+ <=> (S)-2-Acetolactate + NADPH + H+ (R04439, EC 1.1.1.86). Catalysed by ketol-acid reductoisomerase: NCS57_00748600.
(4) (R)-2,3-Dihydroxy-3-methylbutanoate <=> 3-Methyl-2-oxobutanoic acid. (R)-2,3-Dihydroxy-3-methylbutanoate <=> 3-Methyl-2-oxobutanoic acid + H2O (R04441, EC 4.2.1.9). Catalysed by dihydroxy-acid dehydratase: NCS57_00867400, NCS57_01266500, NCS57_01423900.
(5) 3-Methyl-2-oxobutanoic acid <=> L-Valine. L-Valine + 2-Oxoglutarate <=> 3-Methyl-2-oxobutanoic acid + L-Glutamate (R01214, EC 2.6.1.42). Catalysed by branched-chain amino acid aminotransferase: NCS57_00174900, NCS57_00205300, NCS57_00291200, NCS57_00329700, NCS57_00813200, NCS57_00930400, NCS57_00932400, NCS57_00937700, NCS57_01078100, NCS57_01221400.
